# Cardiolipin Biosynthesis CL(a-13:0/i-14:0/i-13:0/18:2(9Z,11Z))[rac] (SMP0498858, PW524112)

Organism: Mus musculus
Category: Metabolite Pathway / Metabolic
Propagated by homology from PW398179

## Summary
Cardiolipin (CL) is an important component of the inner mitochondrial membrane where it constitutes about 20% of the total lipid composition. It is essential for the optimal function of numerous enzymes that are involved in mitochondrial energy metabolism (Wikipedia). Cardiolipin biosynthesis occurs mainly in the mitochondria, but there also exists an alternative synthesis route for CDP-diacylglycerol that takes place in the endoplasmic reticulum. This second route may supplement this pathway. All membrane-localized enzymes are coloured dark green in the image. First, dihydroxyacetone phosphate (or glycerone phosphate) from glycolysis is used by the cytosolic enzyme glycerol-3-phosphate dehydrogenase [NAD(+)] to synthesize sn-glycerol 3-phosphate. Second, the mitochondrial outer membrane enzyme glycerol-3-phosphate acyltransferase esterifies an acyl-group to the sn-1 position of sn-glycerol 3-phosphate to form 1-acyl-sn-glycerol 3-phosphate (lysophosphatidic acid or LPA). Third, the enzyme 1-acyl-sn-glycerol-3-phosphate acyltransferase converts LPA into phosphatidic acid (PA or 1,2-diacyl-sn-glycerol 3-phosphate) by esterifying an acyl-group to the sn-2 position of the glycerol backbone. PA is then transferred to the inner mitochondrial membrane to continue cardiolipin synthesis. Fourth, magnesium-dependent phosphatidate cytidylyltransferase catalyzes the conversion of PA into CDP-diacylglycerol. Fifth, CDP-diacylglycerol--glycerol-3-phosphate 3-phosphatidyltransferase synthesizes phosphatidylglycerophosphate (PGP). Sixth, phosphatidylglycerophosphatase and protein-tyrosine phosphatase dephosphorylates PGP to form phosphatidylglycerol (PG). Last, cardiolipin synthase catalyzes the synthesis of cardiolipin by transferring a phosphatidyl group from a second CDP-diacylglycerol to PG. It requires a divalent metal cation cofactor.

## Reactions among these elements
1. Dihydroxyacetone phosphate + NADH => Glycerol 3-phosphate + NAD; catalysed by Glycerol-3-phosphate dehydrogenase [NAD(+)], cytoplasmic (Gpd1)
2. Anteisotridecanoyl-CoA + Glycerol 3-phosphate => Coenzyme A + LysoPA(a-13:0/0:0); catalysed by Glycerol-3-phosphate acyltransferase
3. LysoPA(a-13:0/0:0) + Isotetradecanoyl-CoA => PA(a-13:0/i-14:0) + Coenzyme A; catalysed by 1-Acyl-sn-glycerol-3-phosphate acyltransferase epsilon
4. Cytidine triphosphate + PA(a-13:0/i-14:0) => Pyrophosphate + CDP-DG(a-13:0/i-14:0); catalysed by Phosphatidate cytidylyltransferase 2
5. CDP-DG(a-13:0/i-14:0) + Glycerol 3-phosphate => PGP(a-13:0/i-14:0) + Cytidine monophosphate; catalysed by CDP-diacylglycerol--glycerol-3-phosphate 3-phosphatidyltransferase, mitochondrial

## Proteins
Glycerol-3-phosphate dehydrogenase [NAD(+)], cytoplasmic (Gpd1, P13707); Glycerol-3-phosphate dehydrogenase [NAD(+)], cytoplasmic (Gpd1, Q5DTS5); 1-Acyl-sn-glycerol-3-phosphate acyltransferase epsilon (Agpat5, Q9D1E8); 1-acyl-sn-glycerol-3-phosphate acyltransferase epsilon (Agpat5, Q8CGN6); Phosphatidate cytidylyltransferase 2 (Cds2, Q99L43); Phosphatidate cytidylyltransferase 2 (Cds2, Q6NSU1); CDP-diacylglycerol--glycerol-3-phosphate 3-phosphatidyltransferase, mitochondrial (Pgs1, Q8BHF7); CDP-diacylglycerol--glycerol-3-phosphate 3-phosphatidyltransferase, mitochondrial (Pgs1, Q8R4R7); Phosphatidylglycerophosphatase and protein-tyrosine phosphatase 1 (Ptpmt1, Q66GT5); Phosphatidylglycerophosphatase and protein-tyrosine phosphatase 1 (Ptpmt1, Q9D622); Glycerol-3-phosphate acyltransferase; Cardiolipin synthase

## Genes in the diagram
Gpam, Crls1

## Metabolites
Anteisotridecanoyl-CoA; CDP-DG(a-13:0/i-14:0); CDP-DG(i-13:0/18:2(9Z,11Z)); Coenzyme A; Cytidine monophosphate; Cytidine triphosphate; Dihydroxyacetone phosphate; Glycerol 3-phosphate; Hydrogen Ion; Isotetradecanoyl-CoA; LysoPA(a-13:0/0:0); NAD; NADH; PA(a-13:0/i-14:0); PG(16:0/16:0); PGP(a-13:0/i-14:0); Phosphate; Pyrophosphate; Water

## References
PMID 3027100, PMID 3755721, PMID 3015943, PMID 1721057, PMID 16682971, PMID 16141072